Lactobacillus acidophilus strain FSI4 (Tjmoutinho/Lactobacillus), a genome-scale metabolic model of Lactobacillus acidophilus: subsystems with one or two reactions
The model file names no subsystems; reactions are grouped by the subsystem or pathway that their identifiers have in BiGG, VMH, KEGG or MetaCyc, so a group may be only a fragment of its pathway.

- H2O + NAD + trans-2-Methyl-5-isopropylhexa-2,5-dienal <-> NADH + 2 H+ + trans-2-Methyl-5-isopropylhexa-2,5-dienoic acid in the cytosol. trans-2-Methyl-5-isopropylhexa-2,5-dienal dehydrogenase (EC 1.2.1.-), encoded by 1579_._28_._peg_._838.
- H2O + NAD + cis-2-Methyl-5-isopropylhexa-2,5-dienal <-> NADH + 2 H+ + cis-2-Methyl-5-isopropylhexa-2,5-dienoic acid in the cytosol. cis-2-Methyl-5-isopropylhexa-2,5-dienal dehydrogenase (EC 1.2.1.-), encoded by 1579_._28_._peg_._838.
Subsystem: Limonene and pinene degradation

- S-Ribosylhomocysteine -> Homocysteine + 4-5-dihydroxy-2-3-pentanedione in the cytosol. S-ribosylhomocysteine lyase (EC 4.4.1.21), encoded by 1579_._28_._peg_._1057 or 1579_._28_._peg_._1065.
Subsystem: S-adenosyl-L-methionine cycle I

- ATP + D-fructose-6-phosphate <-> ADP + H+ + D-fructose-1,6-bisphosphate in the cytosol. ATP:D-fructose-6-phosphate 1-phosphotransferase (EC 2.7.1.11), encoded by 1579_._28_._peg_._933 or (1579_._28_._peg_._1894 or 1579_._28_._peg_._1895).
- D-fructose-1,6-bisphosphate <-> Glycerone-phosphate + Glyceraldehyde3-phosphate in the cytosol. D-fructose-1,6-bisphosphate D-glyceraldehyde-3-phosphate-lyase (glycerone-phosphate-forming) (EC 4.1.2.13), encoded by 1579_._28_._peg_._1552.
Subsystem: Methane metabolism

- H2O + PPi -> 2 Phosphate + H+ in the cytosol. diphosphate phosphohydrolase (EC 3.6.1.1), encoded by 1579_._28_._peg_._1102.
Subsystem: (aminomethyl)phosphonate degradation

- H2O + N-Acetyl-beta-alanine <-> Acetate + beta-Alanine in the cytosol. N-Acetyl-beta-alanine amidohydrolase (EC 3.5.1.21), encoded by 1579_._28_._peg_._143.
Subsystem: beta-Alanine metabolism

- CTP + Ciliatine <-> PPi + H+ + CMPciliatine in the cytosol. CTP:ethanolamine-phosphate cytidylyltransferase (EC 2.7.7.14), encoded by 1579_._28_._peg_._1488.
Subsystem: Phosphonate and phosphinate metabolism

- ATP + Acetate <-> ADP + Acetylphosphate in the cytosol. ATP:acetate phosphotransferase (EC 2.7.2.1, 2.7.2.15), encoded by 1579_._28_._peg_._1451 or 1579_._28_._peg_._1821 or 1579_._28_._peg_._453 or 1579_._28_._peg_._720.
- Phosphate + Acetyl-CoA <-> CoA + Acetylphosphate in the cytosol. acetyl-CoA:phosphate acetyltransferase (EC 2.3.1.8), encoded by 1579_._28_._peg_._688.
Subsystem: Taurine and hypotaurine metabolism

- H2O + NAD + beta-Alanopine <-> NADH + Pyruvate + H+ + beta-Alanine in the cytosol. N-(D-1-carboxyethyl)-beta-alanine:NAD+ oxidoreductase (beta-alanine-forming) (EC 1.5.1.26), encoded by 1579_._28_._peg_._882.
Subsystem: pyruvate fermentation to opines

- NAD + CoA + Acetaldehyde <-> NADH + Acetyl-CoA + H+ in the cytosol. acetaldehyde:NAD+ oxidoreductase (CoA-acetylating) (EC 1.2.1.10), encoded by 1579_._28_._peg_._451.
- L-Phenylalanine + H+ -> CO2 + Phenethylamine in the cytosol. L-phenylalanine carboxy-lyase (phenylethylamine-forming) (EC 4.1.1.28, 4.1.1.53), encoded by 1579_._28_._peg_._1066.
Subsystem: Phenylalanine metabolism

- 2 Acetyl-CoA <-> CoA + Acetoacetyl-CoA in the cytosol. Acetyl-CoA:acetyl-CoA C-acetyltransferase (EC 2.3.1.9), encoded by 1579_._28_._peg_._612 or 1579_._28_._peg_._612.
- NAD + 1-Alcohol <-> NADH + H+ + RCHO in the cytosol. primary_alcohol:NAD+ oxidoreductase (EC 1.1.1.1, 1.1.1.71), encoded by 1579_._28_._peg_._1089 or 1579_._28_._peg_._451.
Subsystem: Fatty Acid Degradation

- H2O + 2 H+ + Citrulline <-> CO2 + NH3 + Ornithine in the cytosol. L-Citrulline N5-carbamoyldihydrolase (EC 3.5.1.20), encoded by 1579_._28_._peg_._1054 or 1579_._28_._peg_._873.
Subsystem: L-proline biosynthesis II (from arginine)

- UDP-N-acetyl-D-mannosamine + Undecaprenyl diphospho N-acetyl-glucosamine <-> UDP + N-Acetyl-beta-D-mannosaminyl-1,4-N-acetyl-D- glucosaminyldiphosphoundecaprenol in the cytosol. UDP-N-acetyl-D-mannosamine:N-acetyl-beta-D-glucosaminyldiphosphoundecaprenol beta-1,4-N-acetylmannosaminyltransferase (EC 2.4.1.187), encoded by 1579_._28_._peg_._504.
Subsystem: poly(ribitol phosphate) wall teichoic acid biosynthesis I (B. subtilis)

- S-Adenosyl-L-methionine + Cycloartenol <-> S-Adenosyl-homocysteine + H+ + 24-Methylenecycloartanol in the cytosol. rxn07312 (EC 2.1.1.41), encoded by 1579_._28_._peg_._881.
- S-Adenosyl-L-methionine + Zymosterol <-> S-Adenosyl-homocysteine + H+ + Fecosterol in the cytosol. S-Adenosyl-L-methionine:zymosterol C-methyltransferase (EC 2.1.1.41), encoded by 1579_._28_._peg_._881.
Subsystem: Steroid biosynthesis

- 2 Sucrose <-> D-Glucose + 1F-beta-D-Fructosylsucrose in the cytosol. sucrose:sucrose 1'-beta-D-fructosyltransferase (EC 2.4.1.99), encoded by 1579_._28_._peg_._506.
Subsystem: fructan biosynthesis

- Glycerol [cytosol] <-> Glycerol [extracellular]. glycerol transport in/out via diffusion reversible, encoded by 1579_._28_._peg_._1400 or 1579_._28_._peg_._1549.
Subsystem: glycerol degradation I

- ATP + Dephospho-CoA <-> Adenine + 2'-(5''-triphosphoribosyl)-3'-dephospho-CoA in the cytosol. ATP:3'-dephospho-CoA 5-triphosphoribosyltransferase (EC 2.4.2.52, 2.7.8.25), encoded by 1579_._28_._peg_._750.
Subsystem: citrate lyase activation

- L-Arginine + Glyceraldehyde3-phosphate <-> Phosphate + H+ + L-N2-(2-Carboxyethyl)arginine in the cytosol. rxn03762 (EC 2.5.1.66), encoded by 1579_._28_._peg_._226.
Subsystem: Clavulanic acid biosynthesis

- ATP + Riboflavin <-> ADP + FMN + H+ in the cytosol. ATP:riboflavin 5'-phosphotransferase (EC 2.7.1.26), encoded by 1579_._28_._peg_._1220 and 1579_._28_._peg_._1220.
- ATP + FMN -> PPi + FAD in the cytosol. ATP:FMN adenylyltransferase (EC 2.7.7.2), encoded by 1579_._28_._peg_._1220 and 1579_._28_._peg_._1220.
Subsystem: Riboflavin metabolism

- H2O + Acetyl-CoA + Acetoacetyl-CoA -> CoA + H+ + HMG-CoA in the cytosol. acetyl-CoA:acetoacetyl-CoA C-acetyltransferase (thioester-hydrolysing, carboxymethyl-forming) (EC 2.3.3.10, 4.1.3.5), encoded by 1579_._28_._peg_._614.
Subsystem: Synthesis and degradation of ketone bodies

- CMP + 2 H+ + Plasmenylethanolamine <-> CDPethanolamine + 1-Alkenyl-2-acylglycerol in the cytosol. rxn07261 (EC 2.7.8.1), encoded by 1579_._28_._peg_._788.
- CDPethanolamine + 1-Alkyl-2-acylglycerol <-> CMP + 2 H+ + 1-Alkyl-2-acylglycerophosphoethanolamine in the cytosol. CDPethanolamine:1-alkyl-2-acylglycerol ethanolaminephosphotransferase (EC 2.7.8.1), encoded by 1579_._28_._peg_._788.
Subsystem: Ether lipid metabolism

- UDP-galactose + Undecaprenylphosphate <-> UMP + alpha-D-Galactosyl-diphosphoundecaprenol in the cytosol. UDP galactose:undecaprenyl-phosphate galactose phosphotransferase (EC 2.7.8.6), encoded by 1579_._28_._peg_._1690.
Subsystem: succinoglycan biosynthesis

- H2O + NAD + 1-Hydroxy-2-naphthaldehyde <-> NADH + 2 H+ + 1-Hydroxy-2-naphthoate in the cytosol. rxn03921 (EC 1.2.1.-), encoded by 1579_._28_._peg_._838.
- H2O + NAD + o-Formylbenzoic acid <-> NADH + 2 H+ + Phthalate in the cytosol. 2-formylbenzoate:NAD+ oxidoreductase (EC 1.2.1.78), encoded by 1579_._28_._peg_._838.
Subsystem: Polycyclic aromatic hydrocarbon degradation

- 2-Oxo-6-aminocaproate -> H2O + H+ + delta1-Piperideine-2-carboxylate in the cytosol. 6-Amino-2-oxohexanoate cyclation, no gene assigned.
Subsystem: Lysine degradation

- S-Adenosyl-L-methionine + Apigenin <-> S-Adenosyl-homocysteine + H+ + Acacetin in the cytosol. S-Adenosyl-L-methionine:5,7,4'-trihydroxyflavone 4'-O-methyltransferase (EC 2.1.1.75), encoded by 1579_._28_._peg_._1239.
Subsystem: Flavone and flavonol biosynthesis

- ACTN <-> (S)-Acetoin in the cytosol. (R)-Acetoin racemase (EC 5.1.2.4), encoded by 1579_._28_._peg_._1278.
Subsystem: Butanoate metabolism

- ATP + Streptomycin <-> ADP + Streptomycin 6-phosphate in the cytosol. ATP:streptomycin 6-phosphotransferase (EC 2.7.1.72), encoded by 1579_._28_._peg_._1894 or 1579_._28_._peg_._1895.
Subsystem: Streptomycin biosynthesis

- Isopentenyldiphosphate + Farnesyldiphosphate -> PPi + H+ + trans,trans,cis-Geranylgeranyl diphosphate in the cytosol. Farnesyl diphosphate:Isopentenyl diphosphate farnesyl cistransferase (EC 2.5.1.-), encoded by 1579_._28_._peg_._1232.
Subsystem: rubber biosynthesis

- H2O + NADP + Nitrite <-> NADPH + H+ + Nitrate in the cytosol. nitrite:NADP+ oxidoreductase (EC 1.7.1.2, 1.7.1.3), encoded by 1579_._28_._peg_._1840.
Subsystem: Nitrogen metabolism

- DMAPP + Leachianone G <-> PPi + H+ + Sophoraflavanone G in the cytosol. dimethylallyl-diphosphate:leachianone-G 2''-dimethylallyltransferase (EC 2.5.1.71), encoded by 1579_._28_._peg_._1461.
Subsystem: sophoraflavanone G biosynthesis

- Phosphoenolpyruvate + Glycerone <-> Pyruvate + Glycerone-phosphate in the cytosol. Phosphoenolpyruvate:glycerone phosphotransferase (EC 2.7.1.121), encoded by 1579_._28_._peg_._1399 or 1579_._28_._peg_._1399 or 1579_._28_._peg_._1398 or 1579_._28_._peg_._1397.
Subsystem: glycerol degradation V

- NAD + 6-Phospho-D-gluconate <-> NADH + CO2 + D-Ribulose5-phosphate in the cytosol. rxn11040 (EC 1.1.1.343, 1.1.1.44), encoded by 1579_._28_._peg_._1916.
Subsystem: heterolactic fermentation

- ADP [cytosol] + Phosphate [cytosol] + 4 H+ [extracellular] <-> H2O [cytosol] + ATP [cytosol] + 3 H+ [cytosol]. F(1)-ATPase (EC 3.6.3.14, 7.1.2.2), encoded by 1579_._28_._peg_._754 and 1579_._28_._peg_._755 and 1579_._28_._peg_._756 and 1579_._28_._peg_._757 and 1579_._28_._peg_._758.
Subsystem: ATP biosynthesis

- L-Alanine <-> D-Alanine in the cytosol. alanine racemase (EC 5.1.1.1), encoded by 1579_._28_._peg_._262 or (1579_._28_._peg_._1765 or 1579_._28_._peg_._532).
- ATP + 2 D-Alanine -> ADP + Phosphate + H+ + Ala-Ala in the cytosol. D-AlanineD-Alanine ligase (ADP-forming) (EC 6.3.2.4), no gene assigned.
Subsystem: D-Alanine metabolism

- L-Malate <-> H2O + Fumarate in the cytosol. (S)-malate hydro-lyase (fumarate-forming) (EC 4.2.1.2), encoded by 1579_._28_._peg_._887.
Subsystem: Citrate cycle (TCA cycle)

- CTP + KDO -> PPi + H+ + CMP-KDO in the cytosol. CTP:3-deoxy-D-manno-octulosonate cytidylyltransferase (EC 2.7.7.38), encoded by 1579_._28_._peg_._1231.
Subsystem: Lipopolysaccharide biosynthesis

- D-Lactate + Ubiquinone-8 -> Pyruvate + Ubiquinol-8 in the cytosol. D-lactate dehydrogenase (EC 1.1.-.-, 1.1.2.4, 1.1.5.-), encoded by 1579_._28_._peg_._56.
Subsystem: superpathway of methylglyoxal degradation

- NADH + H+ + Ubiquinone-8 -> NAD + Ubiquinol-8 in the cytosol. dihydronicotinamide adenine dinucleotide-coenzyme Q reductase (EC 1.6.5.2, 1.6.5.3, 1.6.5.9), encoded by 1579_._28_._peg_._1571 or 1579_._28_._peg_._1572.
Subsystem: aerobic respiration I (cytochrome c)

- H2O + 2'-Hydroxybiphenyl-2-sulfinate <-> Sulfite + 2-Biphenylol in the cytosol. 2'-hydroxybiphenyl-2-sulfinate sulfohydrolase (EC 3.13.1.3), encoded by 1579_._28_._peg_._1820.
Subsystem: dibenzothiophene desulfurization

- H2O + 3-Ketolactose <-> beta-D-Glucose + 3-Keto-beta-D-galactose in the cytosol. 3-Ketolactose galactohydrolase (EC 3.2.1.23), encoded by 1579_._28_._peg_._1324 or 1579_._28_._peg_._1422.
Subsystem: lactose degradation II

- Violaxanthin <-> Neoxanthin in the cytosol. violaxanthin-neoxanthin isomerase (epoxide-opening) (EC 5.3.99.9), encoded by 1579_._28_._peg_._178 or 1579_._28_._peg_._336.
- 9'-cis-Neoxanthin <-> 9-cis-Violaxanthin in the cytosol. violaxanthin-neoxanthin isomerase (epoxide-opening) (EC 5.3.99.9), encoded by 1579_._28_._peg_._178 or 1579_._28_._peg_._336.
Subsystem: Carotenoid biosynthesis

- (Z)-Phenylacetaldehyde oxime <-> H2O + Benzyl cyanide in the cytosol. (Z)-phenylacetaldehyde-oxime hydro-lyase (EC 4.99.1.7), encoded by 1579_._28_._peg_._262.
Subsystem: Cyanoamino acid metabolism

- NADH + H+ + Chloral hydrate <-> H2O + NAD + Trichloroethanol in the cytosol. Trichloroethanol:NAD+ oxidoreductase (EC 1.1.1.1), encoded by 1579_._28_._peg_._1089 or 1579_._28_._peg_._451.
Subsystem: Metabolism of xenobiotics by cytochrome P450

- ATP + Glycerol <-> ADP + H+ + Glycerol-3-phosphate in the cytosol. ATP:glycerol 3-phosphotransferase (EC 2.7.1.30), encoded by 1579_._28_._peg_._1827.
- NAD + Glycerol <-> NADH + H+ + D-Glyceraldehyde in the cytosol. Glycerol:NAD+ oxidoreductase (EC 1.1.1.-, 1.1.1.1, 1.1.1.21), encoded by 1579_._28_._peg_._1089 or 1579_._28_._peg_._451.
Subsystem: Glycerolipid metabolism

- Phosphate + H+ + GDP-L-galactose <-> GDP + L-Galactose 1-phosphate in the cytosol. rxn07493 (EC 2.7.7.-, 2.7.7.69), encoded by 1579_._28_._peg_._949.
Subsystem: Ascorbate and aldarate metabolism

- CMP-N-acetylneuraminate + GM3 <-> CMP + H+ + GD3 in the cytosol. CMP-N-acetylneuraminate:alpha-N-acetylneuraminyl-2,3-beta-D-galactoside alpha-2,8-N-acetylneuraminyltransferase (EC 2.4.99.8), encoded by 1579_._28_._peg_._1290.
- H2O + GM1 <-> Galactose + GM2 in the cytosol. D-Galactosyl-N-acetyl-D-galactosaminyl-(N-acetylneuraminyl)-D- galactosyl-D-glucosylceramide galactohydrolase (EC 3.2.1.23), encoded by 1579_._28_._peg_._1324 or 1579_._28_._peg_._1422.
Subsystem: Glycosphingolipid biosynthesis - ganglio series

- H+ + 4-Carboxymuconolactone -> CO2 + 3-oxoadipate-enol-lactone in the cytosol. 4-Carboxymuconolactone carboxy-lyase (EC 4.1.1.44), encoded by 1579_._28_._peg_._1563 or 1579_._28_._peg_._454.
- H2O + NAD + CO2 + Quinol -> NADH + O2 + 2 H+ + 4-Hydroxybenzoate in the cytosol. 4-hydroxybenzoate,NADH:oxygen oxidoreductase (1-hydroxylating, decarboxylating) (EC 1.14.13.64), no gene assigned.
Subsystem: Benzoate degradation

- Homocysteine + S-Methyl-L-methionine <-> 2 L-Methionine + H+ in the cytosol. S-methylmethionine homocysteine transmethylase (EC 2.1.1.10), encoded by 1579_._28_._peg_._978.
Subsystem: L-methionine salvage from L-homocysteine

- Mandelonitrile + Vicianose <-> H2O + (R)-Vicianin in the cytosol. rxn02604 (EC 3.2.1.119), encoded by 1579_._28_._peg_._1641.
Subsystem: vicianin bioactivation

- NADPH + H+ + N2-Acetyl-L-aminoadipyl-delta-phosphate -> NADP + Phosphate + N2-Acetyl-L-aminoadipate semialdehyde in the cytosol. rxn04658 (EC 1.2.1.-), encoded by 1579_._28_._peg_._838.
Subsystem: L-lysine biosynthesis V

- PRPP + 5-FU <-> PPi + 5-Fluorouridine monophosphate in the cytosol. 5-fluorouridine monophosphate:diphosphate phospho-alpha-D-ribosyl-transferase (EC 2.4.2.10), encoded by 1579_._28_._peg_._1510.
- H2O + H+ + 5'-Deoxy-5-fluorocytidine <-> NH3 + Doxifluridine in the cytosol. 5'-deoxy-5-fluorocytidine aminohydrolase (EC 3.5.4.5), encoded by 1579_._28_._peg_._1293.
Subsystem: Drug metabolism - other enzymes

- CO2 + 2-Oxobutyrate <-> H+ + Methyloxaloacetate in the cytosol. methyloxaloacetate carboxy-lyase (2-oxobutanoate-forming) (EC 4.1.1.3), encoded by 1579_._28_._peg_._1144.
Subsystem: C5-Branched dibasic acid metabolism

- ATP + Sedoheptulose7-phosphate <-> ADP + H+ + Sedoheptulose 1,7-bisphosphate in the cytosol. ATP:Sedoheptulose 7-phosphate 1-phosphotransferase (EC 2.7.1.11), encoded by 1579_._28_._peg_._933 or (1579_._28_._peg_._1894 or 1579_._28_._peg_._1895).
Subsystem: sedoheptulose bisphosphate bypass

- NADP + D-glucose-6-phosphate <-> NADPH + H+ + 6-phospho-D-glucono-1-5-lactone in the cytosol. D-glucose-6-phosphate:NADP+ 1-oxidoreductase (EC 1.1.1.363, 1.1.1.49), encoded by 1579_._28_._peg_._407.
Subsystem: pentose phosphate pathway (oxidative branch) I

- ATP + L-Glutamate + Dihydropteroate -> ADP + Phosphate + H+ + Dihydrofolate in the cytosol. 7,8-dihydropteroate:L-glutamate ligase (ADP-forming) (EC 6.3.2.12, 6.3.2.17), encoded by 1579_._28_._peg_._776 and 1579_._28_._peg_._776.
- ATP + L-Glutamate + Tetrahydrofolate -> ADP + Phosphate + H+ + THF-L-glutamate in the cytosol. Tetrahydrofolate:L-glutamate gamma-ligase (ADP-forming) (EC 6.3.2.17), encoded by 1579_._28_._peg_._776 and 1579_._28_._peg_._776.
Subsystem: Folate biosynthesis

- 3 S-Adenosyl-L-methionine <-> 4 H+ + 3 5-Methylthioadenosine + Nicotianamine in the cytosol. S-adenosyl-L-methionine:S-adenosyl-L-methionine 3-amino-3-carboxypropyltransferase (EC 2.5.1.43), encoded by 1579_._28_._peg_._1205.
Subsystem: 2'-deoxymugineic acid phytosiderophore biosynthesis

- D-Arabinonate <-> H2O + 2-Dehydro-3-deoxy-D-xylonate in the cytosol. D-Arabinonate hydro-lyase (EC 4.2.1.5), encoded by 1579_._28_._peg_._542 or 1579_._28_._peg_._637.
Subsystem: superpathway of pentose and pentitol degradation

- 1-4-Dihydroxy-2-naphthoate + Farnesylfarnesylgeraniol -> CO2 + PPi + 2-Demethylmenaquinol 8 in the cytosol. 1,4-dihydroxy-2-naphthoate octaprenyltransferase (EC 2.5.1.74), no gene assigned.
- S-Adenosyl-L-methionine + 2-Demethylmenaquinol 8 -> S-Adenosyl-homocysteine + H+ + Menaquinol 8 in the cytosol. S-adenosylmethione:2-demthylmenaquinole methyltransferase (menaquinone 8) (EC 2.1.1.163), no gene assigned.
Subsystem: superpathway of chorismate metabolism

- ATP + ocdca + ACP -> PPi + AMP + 2 H+ + Octadecanoyl-ACP in the cytosol. stearate-[acyl-carrier-protein] ligase (EC 6.2.1.20), no gene assigned.
Subsystem: heptadecane biosynthesis

- UDP-N-acetylglucosamine + Undecaprenylphosphate -> UMP + Undecaprenyl diphospho N-acetyl-glucosamine in the cytosol. UDP-N-acetyl-D-glucosamine:undecaprenyl-phosphate N-acetyl-D-glucosamine phosphotransferase (EC 2.7.8.33), no gene assigned.
Subsystem: enterobacterial common antigen biosynthesis

- NAD + CoA + 4MOP -> NADH + CO2 + Isovaleryl-CoA in the cytosol. 4-methyl-2-oxopentanoate:NAD+ oxidoreductase (CoA-mehtylpropanoylating) (EC 1.2.1.25), no gene assigned.
Subsystem: L-leucine degradation I

- CoA + CO2 + Acetoacetyl-ACP -> Acetyl-CoA + Malonyl-acyl-carrierprotein- in the cytosol. FabH (EC 2.3.1.180), no gene assigned.
Subsystem: Fatty acid biosynthesis

- NAD + CoA + 3MOP -> NADH + CO2 + 2-Methylbutyryl-CoA in the cytosol. (S)-3-methyl-2-oxopentanoate:NAD+ 2-oxidoreductase (CoA-methylbutanoylating) (EC 1.2.1.-, 1.2.1.25), no gene assigned.
Subsystem: L-isoleucine degradation I